One subsystem of Acinetobacter sp. ADP1 SEED model (ModelSEED/ProjectNotebooks), a genome-scale metabolic model of Acinetobacter baylyi ADP1: 10 reactions and 8 genes.

1. 5,10-Methylenetetrahydrofolate:3-methyl-2-oxobutanoate, EC 2.1.2.11
   H2O + 3-Methyl-2-oxobutanoate + 5-10-Methylenetetrahydrofolate ⇌ Tetrahydrofolate + 2-Dehydropantoate  (cytosol)
   Genes: peg.2776

2. (R)-Pantoate:NADP+ 2-oxidoreductase, EC 1.1.1.169
   NADP + Pantoate ⇌ NADPH + H+ + 2-Dehydropantoate  (cytosol)
   Genes: peg.2809

3. L-Aspartate 1-carboxy-lyase, EC 4.1.1.11
   L-Aspartate + H+ → CO2 + beta-Alanine  (cytosol)
   Genes: peg.2644

4. (R)-Pantoate:beta-alanine ligase (AMP-forming), EC 6.3.2.1
   ATP + beta-Alanine + Pantoate → PPi + AMP + PAN  (cytosol)
   Genes: peg.2775

5. ATP:pantothenate 4'-phosphotransferase, EC 2.7.1.33
   ATP + PAN ⇌ ADP + 4-phosphopantothenate  (cytosol)
   Genes: peg.753

6. phosphopantothenate-cysteine ligase, EC 6.3.2.5
   CTP + L-Cysteine + 4-phosphopantothenate → PPi + CMP + (R)-4'-Phosphopantothenoyl-L-cysteine  (cytosol)
   Genes: peg.2831

7. N-[(R)-4'-Phosphopantothenoyl]-L-cysteine carboxy-lyase, EC 4.1.1.36
   H+ + (R)-4'-Phosphopantothenoyl-L-cysteine → CO2 + Phosphopantetheine  (cytosol)
   Genes: peg.2831

8. ATP:pantetheine-4'-phosphate adenylyltransferase, EC 2.7.7.3
   ATP + Phosphopantetheine ⇌ PPi + Dephospho-CoA  (cytosol)
   Genes: peg.2630

9. ATP:dephospho-CoA 3'-phosphotransferase, EC 2.7.1.24
   ATP + Dephospho-CoA → ADP + CoA  (cytosol)
   Genes: peg.875

10. (R)-4'-Phosphopantothenate:L-cysteine ligase, EC 6.3.2.5
   ATP + L-Cysteine + 4-phosphopantothenate → PPi + AMP + (R)-4'-Phosphopantothenoyl-L-cysteine  (cytosol)
   Genes: peg.2831

Subsystem: Coenzyme A Biosynthesis